# Metabolic pathways - Alcaligenes ammonioxydans (part 5 of 8)
KEGG pathway aamm01100
Organism: Alcaligenes ammonioxydans (Prokaryotes > Bacteria > Betaproteobacteria > Alcaligenes)
Genes are placed on KEGG's reference pathway by orthology. The organism may not use every step.

Thiamine biosynthesis, prokaryotes, AIR (+ DXP/tyrosine) => TMP/TPP (module M00127, partly present):
6. New starting compound: Aminoimidazole ribotide <=> 4-Amino-2-methyl-5-(phosphooxymethyl)pyrimidine. Aminoimidazole ribotide + S-Adenosyl-L-methionine <=> 4-Amino-2-methyl-5-(phosphooxymethyl)pyrimidine + 5'-Deoxyadenosine + L-Methionine + Formate + CO (R03472, EC 4.1.99.17). Catalysed by phosphomethylpyrimidine synthase: thiC (FE795_14610).
7. 4-Amino-2-methyl-5-(phosphooxymethyl)pyrimidine <=> 4-Amino-5-hydroxymethyl-2-methylpyrimidine diphosphate. ATP + 4-Amino-2-methyl-5-(phosphooxymethyl)pyrimidine <=> ADP + 4-Amino-5-hydroxymethyl-2-methylpyrimidine diphosphate (R04509, EC 2.7.4.7). Catalysed by hydroxymethylpyrimidine/phosphomethylpyrimidine kinase: FE795_14530, thiD (FE795_14940).
8. 4-Amino-5-hydroxymethyl-2-methylpyrimidine diphosphate + 2-(2-Carboxy-4-methylthiazol-5-yl)ethyl phosphate <=> Thiamin monophosphate. 4-Amino-5-hydroxymethyl-2-methylpyrimidine diphosphate + 2-(2-Carboxy-4-methylthiazol-5-yl)ethyl phosphate <=> Thiamin monophosphate + Diphosphate + CO2 (R10712, EC 2.5.1.3). Catalysed by thiamine-phosphate pyrophosphorylase: FE795_14535.
9. Thiamin monophosphate <=> Thiamin diphosphate. ATP + Thiamin monophosphate <=> ADP + Thiamin diphosphate (R00617, EC 2.7.4.16). Catalysed by thiamine-monophosphate kinase: thiL (FE795_13730).

Leucine degradation, leucine => acetoacetate + acetyl-CoA (module M00036, partly present):
1. L-Leucine <=> 4-Methyl-2-oxopentanoate. L-Leucine + 2-Oxoglutarate <=> 4-Methyl-2-oxopentanoate + L-Glutamate (R01090, EC 2.6.1.42). Catalysed by branched-chain amino acid aminotransferase: FE795_01530.
2. 4-Methyl-2-oxopentanoate + Enzyme N6-(lipoyl)lysine => [Dihydrolipoyllysine-residue (2-methylpropanoyl)transferase] S-(3-methylbutanoyl)dihydrolipoyllysine. Reaction R07601 then R07602. No gene is listed for this step.
3. [Dihydrolipoyllysine-residue (2-methylpropanoyl)transferase] S-(3-methylbutanoyl)dihydrolipoyllysine <=> 3-Methylbutanoyl-CoA + Enzyme N6-(dihydrolipoyl)lysine. Reaction R04097. No gene is listed for this step.
4. Enzyme N6-(dihydrolipoyl)lysine <=> Enzyme N6-(lipoyl)lysine. Reaction R07618 (lpdA, FE795_09720), as in step 6 of module M00009.
5. From the product of step 3: 3-Methylbutanoyl-CoA <=> 3-Methylcrotonyl-CoA. 3-Methylbutanoyl-CoA + FAD <=> 3-Methylcrotonyl-CoA + FADH2 (R04095, EC 1.3.8.4). Catalysed by isovaleryl-CoA dehydrogenase: FE795_00620.
6. 3-Methylcrotonyl-CoA <=> 3-Methylglutaconyl-CoA. ATP + 3-Methylcrotonyl-CoA + HCO3- <=> ADP + Orthophosphate + 3-Methylglutaconyl-CoA (R04138, EC 6.4.1.4). Catalysed by 3-methylcrotonyl-CoA carboxylase alpha subunit: FE795_00600; 3-methylcrotonyl-CoA carboxylase beta subunit: FE795_00605.
7. 3-Methylglutaconyl-CoA <=> (S)-3-Hydroxy-3-methylglutaryl-CoA. Reaction R02085. No gene is listed for this step.
8. (S)-3-Hydroxy-3-methylglutaryl-CoA <=> Acetoacetate. (S)-3-Hydroxy-3-methylglutaryl-CoA <=> Acetyl-CoA + Acetoacetate (R01360, EC 4.1.3.4). Catalysed by hydroxymethylglutaryl-CoA lyase: FE795_00715, FE795_01060.

Pyrimidine deoxyribonucleotide biosynthesis, UDP => dTTP (module M00938, partly present):
1. UDP <=> dUDP. Reaction R02018 (nrdA, nrdB), as in step 7 of module M00053.
2. dUDP <=> dUTP. Reaction R02331 (ndk), as in step 8 of module M00053.
3. dUTP <=> dUMP. dUTP + H2O <=> dUMP + Diphosphate (R02100, EC 3.6.1.23). Catalysed by dUTP diphosphatase: dut (FE795_06915).
4. dUMP <=> dTMP. dUMP + 5,10-Methylenetetrahydrofolate <=> Dihydrofolate + dTMP (R02101, EC 2.1.1.45). Catalysed by thymidylate synthase: FE795_02535.
5. dTMP <=> dTDP. Reaction R02094. No gene is listed for this step.
6. dTDP <=> dTTP. ATP + dTDP <=> ADP + dTTP (R02093, EC 2.7.4.6). Catalysed by nucleoside-diphosphate kinase: ndk.

Pantothenate biosynthesis, valine/L-aspartate => pantothenate (module M00119, partly present):
1. L-Valine <=> 3-Methyl-2-oxobutanoic acid. Reaction R01214 (FE795_01530), as in step 5 of module M00019.
2. 3-Methyl-2-oxobutanoic acid <=> 2-Dehydropantoate. 5,10-Methylenetetrahydrofolate + 3-Methyl-2-oxobutanoic acid + H2O <=> Tetrahydrofolate + 2-Dehydropantoate (R01226, EC 2.1.2.11). Catalysed by 3-methyl-2-oxobutanoate hydroxymethyltransferase: panB (FE795_16095).
3. 2-Dehydropantoate <=> (R)-Pantoate. Reaction R02472. No gene is listed for this step.
4. New starting compound: L-Aspartate <=> beta-Alanine. L-Aspartate <=> beta-Alanine + CO2 (R00489, EC 4.1.1.11, 4.1.1.15). Catalysed by aspartate 1-decarboxylase: FE795_00350; glutamate decarboxylase: FE795_05660.
5. (R)-Pantoate + beta-Alanine <=> Pantothenate. ATP + (R)-Pantoate + beta-Alanine <=> AMP + Diphosphate + Pantothenate (R02473, EC 6.3.2.1). Catalysed by pantoate--beta-alanine ligase: FE795_14880.

Denitrification, nitrate => nitrogen (module M00529, partly present):
1. Nitrate <=> Nitrite. Reaction R00798. No gene is listed for this step.
2. Nitrite <=> Nitric oxide. Nitric oxide + H2O + Ferricytochrome c <=> Nitrite + Ferrocytochrome c + H+ (R00783, EC 1.7.2.1). Catalysed by nitrite reductase (NO-forming): nirK (FE795_14730). Alternatively: Nitric oxide + H2O + Oxidized azurin <=> Nitrite + Reduced azurin + H+ (R00785, EC 1.7.2.1). Catalysed by nitrite reductase (NO-forming): nirK.
3. Nitric oxide <=> Nitrous oxide. 2 Nitric oxide + 2 Ferrocytochrome c + 2 H+ <=> Nitrous oxide + 2 Ferricytochrome c + H2O (R00294, EC 1.7.2.5). Catalysed by nitric oxide reductase subunit B: FE795_14735.
4. Nitrous oxide <=> Nitrogen. Nitrogen + 2 Ferricytochrome c + H2O <=> Nitrous oxide + 2 Ferrocytochrome c + 2 H+ (R02804, EC 1.7.2.4). Catalysed by nitrous-oxide reductase: nosZ (FE795_15615).

Purine degradation, xanthine => urea (module M00546, partly present):
1. Xanthine <=> Urate. Reaction R02103 (xdhA, xdhB), as in step 7 of module M00958.
2. Urate <=> 5-Hydroxyisourate. Reaction R02106 or R09514. No gene is listed for this step.
3. 5-Hydroxyisourate <=> 5-Hydroxy-2-oxo-4-ureido-2,5-dihydro-1H-imidazole-5-carboxylate. 5-Hydroxyisourate + H2O <=> 5-Hydroxy-2-oxo-4-ureido-2,5-dihydro-1H-imidazole-5-carboxylate (R06601, EC 3.5.2.17). Catalysed by 5-hydroxyisourate hydrolase: uraH (FE795_10865).
4. 5-Hydroxy-2-oxo-4-ureido-2,5-dihydro-1H-imidazole-5-carboxylate <=> (S)-Allantoin. 5-Hydroxy-2-oxo-4-ureido-2,5-dihydro-1H-imidazole-5-carboxylate <=> (S)-Allantoin + CO2 (R06604, EC 4.1.1.97). Catalysed by 2-oxo-4-hydroxy-4-carboxy-5-ureidoimidazoline decarboxylase: uraD (FE795_02640).
5. (S)-Allantoin <=> Allantoate. (S)-Allantoin + H2O <=> Allantoate (R02425, EC 3.5.2.5). Catalysed by allantoinase: FE795_01555; allantoinase: puuE (FE795_10855).
6. Allantoate <=> Urea. Reaction R02422. No gene is listed for this step.

UDP-ManNAc3NAcA biosynthesis, UDP-GlcNAc => UDP-ManNAc3NAcA (module M01035, partly present):
1. UDP-N-acetyl-alpha-D-glucosamine <=> UDP-N-acetyl-2-amino-2-deoxy-D-glucuronate. Reaction R00421 (tviB), as in step 1 of module M01036.
2. UDP-N-acetyl-2-amino-2-deoxy-D-glucuronate <=> UDP-2-acetamido-2-deoxy-alpha-D-ribo-hex-3-uluronate. UDP-N-acetyl-2-amino-2-deoxy-D-glucuronate + NAD+ <=> UDP-2-acetamido-2-deoxy-alpha-D-ribo-hex-3-uluronate + NADH + H+ (R10140, EC 1.1.1.335). Catalysed by UDP-N-acetyl-2-amino-2-deoxyglucuronate dehydrogenase: FE795_15360.
3. UDP-2-acetamido-2-deoxy-alpha-D-ribo-hex-3-uluronate <=> UDP-2-acetamido-3-amino-2,3-dideoxy-alpha-D-glucuronate. UDP-2-acetamido-2-deoxy-alpha-D-ribo-hex-3-uluronate + L-Glutamate <=> UDP-2-acetamido-3-amino-2,3-dideoxy-alpha-D-glucuronate + 2-Oxoglutarate (R10141, EC 2.6.1.98). Catalysed by UDP-2-acetamido-2-deoxy-ribo-hexuluronate aminotransferase: FE795_15350.
4. UDP-2-acetamido-3-amino-2,3-dideoxy-alpha-D-glucuronate <=> UDP-2,3-diacetamido-2,3-dideoxy-alpha-D-glucuronate. Acetyl-CoA + UDP-2-acetamido-3-amino-2,3-dideoxy-alpha-D-glucuronate <=> CoA + UDP-2,3-diacetamido-2,3-dideoxy-alpha-D-glucuronate (R10100, EC 2.3.1.201). Catalysed by UDP-2-acetamido-3-amino-2,3-dideoxy-glucuronate N-acetyltransferase: FE795_15355.
5. UDP-2,3-diacetamido-2,3-dideoxy-alpha-D-glucuronate <=> UDP-2,3-diacetamido-2,3-dideoxy-alpha-D-mannuronate. Reaction R09600. No gene is listed for this step.

GABA (gamma-Aminobutyrate) shunt (module M00027, partly present):
1. L-Glutamate <=> 4-Aminobutanoate. L-Glutamate <=> 4-Aminobutanoate + CO2 (R00261, EC 4.1.1.15). Catalysed by glutamate decarboxylase: FE795_05660.
2. 4-Aminobutanoate <=> Succinate semialdehyde. Reaction R01648 or R10178. No gene is listed for this step.
3. Succinate semialdehyde <=> Succinate. Succinate semialdehyde + NAD+ + H2O <=> Succinate + NADH + H+ (R00713, EC 1.2.1.16). Catalysed by succinate-semialdehyde dehydrogenase / glutarate-semialdehyde dehydrogenase: FE795_12850, FE795_16790. Alternatively: Succinate semialdehyde + NADP+ + H2O <=> Succinate + NADPH + H+ (R00714, EC 1.2.1.16, 1.2.1.79). Catalysed by succinate-semialdehyde dehydrogenase / glutarate-semialdehyde dehydrogenase: FE795_12850, FE795_16790.

Methionine degradation (module M00035, partly present):
1. L-Methionine <=> S-Adenosyl-L-methionine. Orthophosphate + Diphosphate + S-Adenosyl-L-methionine <=> ATP + L-Methionine + H2O (R00177, EC 2.5.1.6). Catalysed by S-adenosylmethionine synthetase: FE795_01935.
2. S-Adenosyl-L-methionine <=> S-Adenosyl-L-homocysteine. S-Adenosyl-L-methionine + DNA cytosine <=> S-Adenosyl-L-homocysteine + 5-Methylcytosine in DNA (R04858, EC 2.1.1.37). Catalysed by DNA (cytosine-5)-methyltransferase 1: FE795_05200.
3. S-Adenosyl-L-homocysteine <=> L-Homocysteine. S-Adenosyl-L-homocysteine + H2O <=> Adenosine + L-Homocysteine (R00192, EC 3.13.2.1). Catalysed by adenosylhomocysteinase: FE795_01940.
4. L-Serine + L-Homocysteine <=> L-Cystathionine. Reaction R01290. No gene is listed for this step.

GABA biosynthesis, prokaryotes, putrescine => GABA (module M00136, partly present):
1. Putrescine <=> gamma-L-Glutamylputrescine. Reaction R07414. No gene is listed for this step.
2. gamma-L-Glutamylputrescine <=> gamma-Glutamyl-gamma-aminobutyraldehyde. gamma-L-Glutamylputrescine + H2O + Oxygen <=> gamma-Glutamyl-gamma-aminobutyraldehyde + Ammonia + Hydrogen peroxide (R07415, EC 1.4.3.-). Catalysed by gamma-glutamylputrescine oxidase: FE795_09910.
3. gamma-Glutamyl-gamma-aminobutyraldehyde <=> 4-(L-gamma-Glutamylamino)butanoate. gamma-Glutamyl-gamma-aminobutyraldehyde + NAD+ + H2O <=> 4-(L-gamma-Glutamylamino)butanoate + NADH + H+ (R07417, EC 1.2.1.99). Catalysed by 4-(gamma-glutamylamino)butanal dehydrogenase: FE795_03990. Alternatively: gamma-Glutamyl-gamma-aminobutyraldehyde + NADP+ + H2O <=> 4-(L-gamma-Glutamylamino)butanoate + NADPH + H+ (R07418, EC 1.2.1.99). Catalysed by 4-(gamma-glutamylamino)butanal dehydrogenase: FE795_03990.
4. 4-(L-gamma-Glutamylamino)butanoate <=> 4-Aminobutanoate. Reaction R07419. No gene is listed for this step.

C1-unit interconversion, prokaryotes (module M00140, partly present):
1. Tetrahydrofolate <=> 5,10-Methylenetetrahydrofolate. Reaction R00945 (FE795_13005, FE795_13020, FE795_14285), as in step 1 of module M00346.
2. 5,10-Methylenetetrahydrofolate <=> 5,10-Methenyltetrahydrofolate. 5,10-Methylenetetrahydrofolate + NADP+ <=> 5,10-Methenyltetrahydrofolate + NADPH (R01220, EC 1.5.1.5). Catalysed by methylenetetrahydrofolate dehydrogenase (NADP+) / methenyltetrahydrofolate cyclohydrolase: folD (FE795_09705).
3. 5,10-Methenyltetrahydrofolate <=> 10-Formyltetrahydrofolate. 5,10-Methenyltetrahydrofolate + H2O <=> 10-Formyltetrahydrofolate + H+ (R01655, EC 3.5.4.9). Catalysed by methylenetetrahydrofolate dehydrogenase (NADP+) / methenyltetrahydrofolate cyclohydrolase: folD.
4. 10-Formyltetrahydrofolate <=> Tetrahydrofolate. Reaction R00943. No gene is listed for this step.

Assimilatory sulfate reduction, sulfate => H2S (module M00176, partly present):
1. Sulfate <=> Adenylyl sulfate. ATP + Sulfate <=> Diphosphate + Adenylyl sulfate (R00529, EC 2.7.7.4). Catalysed by sulfate adenylyltransferase subunit 1: FE795_13620; sulfate adenylyltransferase subunit 2: cysD (FE795_13615); sulfate adenylyltransferase: FE795_11445.
2. Adenylyl sulfate <=> 3'-Phosphoadenylyl sulfate. Reaction R00509. No gene is listed for this step.
3. 3'-Phosphoadenylyl sulfate <=> Sulfite. Thioredoxin + 3'-Phosphoadenylyl sulfate <=> Thioredoxin disulfide + Sulfite + Adenosine 3',5'-bisphosphate (R02021, EC 1.8.4.8). Catalysed by phosphoadenosine phosphosulfate reductase: FE795_13610.
4. Sulfite <=> Hydrogen sulfide. Hydrogen sulfide + 3 NADP+ + 3 H2O <=> Sulfite + 3 NADPH + 3 H+ (R00858, EC 1.8.1.2). Catalysed by sulfite reductase (NADPH) flavoprotein alpha-component: FE795_03945, FE795_16835; sulfite reductase (NADPH) hemoprotein beta-component: cysI (FE795_16840).

Isoleucine biosynthesis, pyruvate => 2-oxobutanoate (module M00535, partly present):
1. Pyruvate <=> (R)-2-Methylmalate. Reaction R07399. No gene is listed for this step.
2. (R)-2-Methylmalate <=> 2-Methylmaleate. (R)-2-Methylmalate <=> 2-Methylmaleate + H2O (R03896, EC 4.2.1.35). Catalysed by 3-isopropylmalate/(R)-2-methylmalate dehydratase large subunit: leuC; 3-isopropylmalate/(R)-2-methylmalate dehydratase small subunit: leuD.
3. 2-Methylmaleate <=> D-erythro-3-Methylmalate. 2-Methylmaleate + H2O <=> D-erythro-3-Methylmalate (R03898, EC 4.2.1.35). Catalysed by 3-isopropylmalate/(R)-2-methylmalate dehydratase large subunit: leuC; 3-isopropylmalate/(R)-2-methylmalate dehydratase small subunit: leuD.
4. D-erythro-3-Methylmalate <=> 2-Oxobutanoate. 2-Oxobutanoate + CO2 + NADH + H+ <=> D-erythro-3-Methylmalate + NAD+ (R00994, EC 1.1.1.85). Catalysed by 3-isopropylmalate dehydrogenase: leuB.

Thiamine salvage pathway, HMP/HET => TMP (module M00899, partly present):
1. 5-(2-Hydroxyethyl)-4-methylthiazole <=> 4-Methyl-5-(2-phosphooxyethyl)thiazole. Reaction R04448. No gene is listed for this step.
2. New starting compound: 4-Amino-5-hydroxymethyl-2-methylpyrimidine <=> 4-Amino-2-methyl-5-(phosphooxymethyl)pyrimidine. ATP + 4-Amino-5-hydroxymethyl-2-methylpyrimidine <=> ADP + 4-Amino-2-methyl-5-(phosphooxymethyl)pyrimidine (R03471, EC 2.7.1.49). Catalysed by hydroxymethylpyrimidine/phosphomethylpyrimidine kinase: FE795_14530, thiD.
3. 4-Amino-2-methyl-5-(phosphooxymethyl)pyrimidine <=> 4-Amino-5-hydroxymethyl-2-methylpyrimidine diphosphate. Reaction R04509 (FE795_14530, thiD), as in step 7 of module M00127.
4. 4-Amino-5-hydroxymethyl-2-methylpyrimidine diphosphate + 4-Methyl-5-(2-phosphooxyethyl)thiazole <=> Thiamin monophosphate. 4-Amino-5-hydroxymethyl-2-methylpyrimidine diphosphate + 4-Methyl-5-(2-phosphooxyethyl)thiazole <=> Diphosphate + Thiamin monophosphate (R03223, EC 2.5.1.3). Catalysed by thiamine-phosphate pyrophosphorylase: FE795_14535.

Dimethylsulfoniopropionate (DMSP) degradation, demethylation pathway, DMSP => methanethiol (module M00990, partly present):
1. S,S-Dimethyl-beta-propiothetin <=> 3-(Methylthio)propanoate. Reaction R10333. No gene is listed for this step.
2. 3-(Methylthio)propanoate <=> 3-(Methylthio)propanoyl-CoA. ATP + 3-(Methylthio)propanoate + CoA <=> AMP + Diphosphate + 3-(Methylthio)propanoyl-CoA (R10820, EC 6.2.1.44). Catalysed by 3-(methylthio)propionyl---CoA ligase: FE795_10035, FE795_10290, FE795_14230.
3. 3-(Methylthio)propanoyl-CoA <=> 3-(Methylthio)acryloyl-CoA. 3-(Methylthio)propanoyl-CoA + Acceptor <=> 3-(Methylthio)acryloyl-CoA + Reduced acceptor (R11130, EC 1.3.99.41). Catalysed by 3-(methylsulfanyl)propanoyl-CoA dehydrogenase: FE795_11175.
4. 3-(Methylthio)acryloyl-CoA <=> Methanethiol + Acetaldehyde. 3-(Methylthio)acryloyl-CoA + 2 H2O <=> Acetaldehyde + Methanethiol + CoA + CO2 (R10936, EC 4.2.1.155). Catalysed by (methylthio)acryloyl-CoA hydratase: FE795_10295.

C10-C20 isoprenoid biosynthesis, bacteria (module M00364, partly present):
1. Dimethylallyl diphosphate + Isopentenyl diphosphate <=> Geranyl diphosphate. Dimethylallyl diphosphate + Isopentenyl diphosphate <=> Diphosphate + Geranyl diphosphate (R01658, EC 2.5.1.1). Catalysed by farnesyl diphosphate synthase: FE795_05330.
2. Geranyl diphosphate + Isopentenyl diphosphate <=> trans,trans-Farnesyl diphosphate. Geranyl diphosphate + Isopentenyl diphosphate <=> Diphosphate + trans,trans-Farnesyl diphosphate (R02003, EC 2.5.1.10). Catalysed by farnesyl diphosphate synthase: FE795_05330.
3. trans,trans-Farnesyl diphosphate + Isopentenyl diphosphate <=> Geranylgeranyl diphosphate. Reaction R02061. No gene is listed for this step.

Polyamine biosynthesis, arginine => agmatine => putrescine => spermidine (module M00133, partly present):
1. L-Arginine <=> Agmatine. L-Arginine <=> Agmatine + CO2 (R00566, EC 4.1.1.19). Catalysed by arginine decarboxylase: FE795_00680, FE795_02515, FE795_09800.
2. Agmatine <=> Putrescine. Reaction R01157. No gene is listed for this step.
3. New starting compound: S-Adenosyl-L-methionine <=> S-Adenosylmethioninamine. Reaction R00178. No gene is listed for this step.
4. S-Adenosylmethioninamine + Putrescine <=> Spermidine. S-Adenosylmethioninamine + Putrescine <=> 5'-Methylthioadenosine + Spermidine (R01920, EC 2.5.1.16). Catalysed by spermidine synthase: speE (FE795_11450).

UDP-Glc biosynthesis, Glc => UDP-Glc (module M00549, partly present):
1. alpha-D-Glucose <=> alpha-D-Glucose 6-phosphate. Reaction R01786 or R02189. No gene is listed for this step.
2. alpha-D-Glucose 6-phosphate <=> D-Glucose 1-phosphate. D-Glucose 1-phosphate <=> alpha-D-Glucose 6-phosphate (R00959, EC 5.4.2.2). Catalysed by phosphomannomutase / phosphoglucomutase: FE795_02685.
3. D-Glucose 1-phosphate <=> UDP-glucose. UTP + D-Glucose 1-phosphate <=> Diphosphate + UDP-glucose (R00289, EC 2.7.7.9). Catalysed by UTP--glucose-1-phosphate uridylyltransferase: galU (FE795_01135).

GDP-DDmanHep biosynthesis, sedoheptulose-7P => GDP-DDmanHep (module M01028, partly present):
1. Sedoheptulose 7-phosphate <=> D-glycero-alpha-D-manno-Heptose 7-phosphate (R09769, EC 5.3.1.28). Catalysed by D-sedoheptulose 7-phosphate isomerase: FE795_15145.
2. D-glycero-alpha-D-manno-Heptose 7-phosphate <=> D-glycero-alpha-D-manno-Heptose 1,7-bisphosphate. Reaction R09770. No gene is listed for this step.
3. D-glycero-alpha-D-manno-Heptose 1,7-bisphosphate <=> D-glycero-alpha-D-manno-Heptose 1-phosphate. D-glycero-alpha-D-manno-Heptose 1,7-bisphosphate + H2O <=> D-glycero-alpha-D-manno-Heptose 1-phosphate + Orthophosphate (R09771, EC 3.1.3.83). Catalysed by D-glycero-D-manno-heptose 1,7-bisphosphate phosphatase: gmhB.
4. D-glycero-alpha-D-manno-Heptose 1-phosphate <=> GDP-D-glycero-alpha-D-manno-heptose. Reaction R09772. No gene is listed for this step.

Further reactions:
- 3-Oxopropanoate <=> 3-Hydroxypropanoate. 3-Hydroxypropanoate + NADP+ <=> 3-Oxopropanoate + NADPH + H+ (R09289, EC 1.1.1.-). Catalysed by 3-hydroxy acid dehydrogenase / malonic semialdehyde reductase: FE795_08525.
- 3-Hydroxypropionyl-CoA <=> Propenoyl-CoA. 3-Hydroxypropionyl-CoA <=> Propenoyl-CoA + H2O (R03045, EC 4.2.1.17). Catalysed by enoyl-CoA hydratase: FE795_15435; 3-hydroxyacyl-CoA dehydrogenase / enoyl-CoA hydratase / 3-hydroxybutyryl-CoA epimerase: FE795_16810.
- Propenoyl-CoA <=> Propanoyl-CoA. Propanoyl-CoA + NADP+ <=> Propenoyl-CoA + NADPH + H+ (R00919, EC 1.3.1.-). Catalysed by acrylyl-CoA reductase (NADPH): FE795_14185.
- 2-Hydroxymuconate <=> gamma-Oxalocrotonate (R03966, EC 5.3.2.6). Catalysed by 4-oxalocrotonate tautomerase: FE795_02625.
- 2-Hydroxy-5-methyl-cis,cis-muconate <=> 2-Oxo-5-methyl-cis-muconate (R05389, EC 5.3.2.6). Catalysed by 4-oxalocrotonate tautomerase: FE795_02625.
- 3-Oxo-OPC8-CoA <=> OPC6-CoA. OPC6-CoA + Acetyl-CoA <=> CoA + 3-Oxo-OPC8-CoA (R07891, EC 2.3.1.16). Catalysed by acetyl-CoA acyltransferase: FE795_15880.
- 3-Oxo-OPC6-CoA <=> OPC4-CoA. OPC4-CoA + Acetyl-CoA <=> CoA + 3-Oxo-OPC6-CoA (R07895, EC 2.3.1.16). Catalysed by acetyl-CoA acyltransferase: FE795_15880.
- 3-Oxo-OPC4-CoA <=> (+)-7-Isojasmonic acid CoA. (+)-7-Isojasmonic acid CoA + Acetyl-CoA <=> CoA + 3-Oxo-OPC4-CoA (R07899, EC 2.3.1.16). Catalysed by acetyl-CoA acyltransferase: FE795_15880.
- Acetoacetyl-CoA <=> (R)-3-Hydroxybutanoyl-CoA. (R)-3-Hydroxybutanoyl-CoA + NADP+ <=> Acetoacetyl-CoA + NADPH + H+ (R01977, EC 1.1.1.36). Catalysed by acetoacetyl-CoA reductase: phbB (FE795_05000), phbB (FE795_12950).
- 2-Oxoglutarate <=> L-Glutamate. L-Glutamate + NADP+ + H2O <=> 2-Oxoglutarate + Ammonia + NADPH + H+ (R00248, EC 1.4.1.13, 1.4.1.3, 1.4.1.4). Catalysed by glutamate dehydrogenase (NAD(P)+): FE795_00995; glutamate dehydrogenase (NADP+): gdhA (FE795_10925); glutamate synthase (NADPH) large chain: FE795_01700; glutamate synthase (NADPH) small chain: FE795_01695.
- 5'-Methylthioadenosine <=> 5-Methylthio-D-ribose. 5'-Methylthioadenosine + H2O <=> Adenine + 5-Methylthio-D-ribose (R01401, EC 3.2.2.9). Catalysed by adenosylhomocysteine nucleosidase: FE795_14945.
- 5'-Methylthioadenosine <=> S-Methyl-5-thio-D-ribose 1-phosphate. 5'-Methylthioadenosine + Orthophosphate <=> Adenine + S-Methyl-5-thio-D-ribose 1-phosphate (R01402, EC 2.4.2.28). Catalysed by purine-nucleoside/S-methyl-5'-thioadenosine phosphorylase / adenosine deaminase: pgeF.
- 4-Methylthio-2-oxobutanoic acid <=> L-Methionine. 4-Methylthio-2-oxobutanoic acid + L-Glutamate <=> L-Methionine + 2-Oxoglutarate (R07396, EC 2.6.1.57). Catalysed by aromatic-amino-acid transaminase: FE795_07095, FE795_16435.
- Geranylgeranyl diphosphate <=> Prephytoene diphosphate. 2 Geranylgeranyl diphosphate <=> Diphosphate + Prephytoene diphosphate (R02065, EC 2.5.1.32). Catalysed by 15-cis-phytoene synthase: hpnD (FE795_05420).
- Prephytoene diphosphate <=> 15-cis-Phytoene. Prephytoene diphosphate <=> Diphosphate + 15-cis-Phytoene (R04218, EC 2.5.1.32). Catalysed by 15-cis-phytoene synthase: hpnD.
- trans-Anhydromevalonate 5-phosphate <=> Isopentenyl phosphate. trans-Anhydromevalonate 5-phosphate <=> Isopentenyl phosphate + CO2 (R12895, EC 4.1.1.126). Catalysed by flavin prenyltransferase: FE795_15455.
- 5-Oxopentanoate <=> Glutarate. 5-Oxopentanoate + NAD+ + H2O <=> Glutarate + NADH + H+ (R02401, EC 1.2.1.20). Catalysed by succinate-semialdehyde dehydrogenase / glutarate-semialdehyde dehydrogenase: FE795_12850, FE795_16790.
- Glutarate <=> Glutaryl-CoA. Glutarate + Succinyl-CoA <=> Glutaryl-CoA + Succinate (R13035, EC 2.8.3.-). Catalysed by glutaryl-CoA transferase: FE795_01715.
- Glutaryl-CoA <=> Crotonoyl-CoA. Glutaryl-CoA + Electron-transferring flavoprotein <=> Crotonoyl-CoA + Reduced electron-transferring flavoprotein + CO2 (R02488, EC 1.3.8.6). Catalysed by glutaryl-CoA dehydrogenase: FE795_03480.
- Chorismate <=> Isochorismate (R01717, EC 5.4.4.2). Catalysed by isochorismate synthase: FE795_01355.
- Delta1-Piperideine-2-carboxylate <=> L-Pipecolate. L-Pipecolate + NADP+ <=> Delta1-Piperideine-2-carboxylate + NADPH + H+ (R02203, EC 1.5.1.1). Catalysed by 1-piperideine-2-carboxylate/1-pyrroline-2-carboxylate reductase [NAD(P)H]: FE795_13800.
- L-Pipecolate <=> (S)-2,3,4,5-Tetrahydropyridine-2-carboxylate. (S)-2,3,4,5-Tetrahydropyridine-2-carboxylate <=> L-Pipecolate (R08414). Catalysed by L-pipecolate oxidase: FE795_13635.
- L-2-Aminoadipate 6-semialdehyde <=> L-2-Aminoadipate (R13037). Catalysed by L-aminoadipate-semialdehyde dehydrogenase: FE795_13630.
- L-2-Aminoadipate <=> 2-Oxoadipate. L-2-Aminoadipate + 2-Oxoglutarate <=> 2-Oxoadipate + L-Glutamate (R01939, EC 2.6.1.39). Catalysed by 2-aminoadipate transaminase: FE795_16345.
- 2-Oxoadipate <=> (R)-2-Hydroxyglutarate. 2-Oxoadipate + Oxygen <=> (R)-2-Hydroxyglutarate + CO2 (R13011, EC 1.13.11.93). Catalysed by 2-oxoadipate dioxygenase/decarboxylase: FE795_13640.
- 2-Phosphoglycolate <=> Glycolate. 2-Phosphoglycolate + H2O <=> Glycolate + Orthophosphate (R01334, EC 3.1.3.18). Catalysed by phosphoglycolate phosphatase: FE795_01295, FE795_06890, FE795_12140.
- Glycolate + Oxygen <=> Glyoxylate + Hydrogen peroxide (R00475, EC 1.1.3.15). Catalysed by glycolate dehydrogenase FAD-linked subunit: glcD (FE795_05615); glycolate dehydrogenase FAD-binding subunit: glcE (FE795_05620); glycolate dehydrogenase iron-sulfur subunit: glcF (FE795_05625).
- Glyoxylate + L-Glutamate <=> 2-Oxoglutarate + Glycine. Glycine + 2-Oxoglutarate <=> Glyoxylate + L-Glutamate (R00372, EC 2.6.1.-). Catalysed by 2-aminoadipate transaminase: FE795_16345.
- Glyoxylate <=> Glycine. L-Alanine + Glyoxylate <=> Pyruvate + Glycine (R00369, EC 2.6.1.-). Catalysed by 2-aminoadipate transaminase: FE795_16345.
- Hydroxypyruvate <=> D-Glycerate. D-Glycerate + NADP+ <=> Hydroxypyruvate + NADPH + H+ (R01392, EC 1.1.1.79, 1.1.1.81). Catalysed by glyoxylate/hydroxypyruvate reductase: FE795_11675.
- Glycine <=> Ammonia. Glycine + Tetrahydrofolate + NAD+ <=> 5,10-Methylenetetrahydrofolate + Ammonia + CO2 + NADH + H+ (R01221, EC 1.4.1.27). Catalysed by dihydrolipoyl dehydrogenase: lpdA, FE795_09720; glycine cleavage system H protein: gcvH (FE795_02525).
- D-Ribulose 1-phosphate <=> Glycerone phosphate. D-Ribulose 1-phosphate <=> Glycerone phosphate + Glycolaldehyde (R12696, EC 4.1.2.17). Catalysed by L-fuculose-phosphate aldolase: FE795_02445, FE795_15585.
- Demethylmenaquinol <=> Menaquinol. Demethylmenaquinol + S-Adenosyl-L-methionine <=> Menaquinol + S-Adenosyl-L-homocysteine (R09736, EC 2.1.1.163). Catalysed by demethylmenaquinone methyltransferase / 2-methoxy-6-polyprenyl-1,4-benzoquinol methylase: ubiE.
- Cob(II)yrinate a,c diamide <=> Adenosyl cobyrinate a,c diamide. 2 ATP + 2 Cob(II)yrinate a,c diamide + [Reduced NADPH---hemoprotein reductase] <=> 2 Triphosphate + 2 Adenosyl cobyrinate a,c diamide + [Oxidized NADPH---hemoprotein reductase] (R12184, EC 2.5.1.17). Catalysed by cob(I)alamin adenosyltransferase: FE795_01850.
- Coproporphyrin III <=> Fe-coproporphyrin III. Fe-coproporphyrin III + 2 H+ <=> Coproporphyrin III + Fe2+ (R11329, EC 4.99.1.9). Catalysed by protoporphyrin/coproporphyrin ferrochelatase: FE795_12720.
- D-Mannose 6-phosphate <=> D-Mannose 1-phosphate (R01818, EC 5.4.2.8). Catalysed by phosphomannomutase / phosphoglucomutase: FE795_02685.
- Oxaloacetate <=> L-Aspartate. L-Aspartate + 2-Oxoglutarate <=> Oxaloacetate + L-Glutamate (R00355, EC 2.6.1.1). Catalysed by aspartate aminotransferase: FE795_00155.
- Pyruvate <=> L-Alanine. L-Alanine + 2-Oxoglutarate <=> Pyruvate + L-Glutamate (R00258, EC 2.6.1.2). Catalysed by alanine-synthesizing transaminase: FE795_11335.
- N-Acetyl-L-citrulline <=> L-Citrulline. N-Acetyl-L-citrulline + H2O <=> Acetate + L-Citrulline (R09107, EC 3.5.1.16). Catalysed by acetylornithine deacetylase: argE.
- Anthraniloyl-CoA <=> 2-Methylquinolin-4-ol. Anthraniloyl-CoA + 2 Malonyl-CoA <=> 2-Methylquinolin-4-ol + 3 CO2 + 3 CoA (R12049, EC 2.3.1.-). Catalysed by acyl carrier protein: acpP (FE795_12080).
- Indoleglycerol phosphate <=> Indole. Indoleglycerol phosphate <=> Indole + D-Glyceraldehyde 3-phosphate (R02340, EC 4.2.1.20). Catalysed by tryptophan synthase beta chain: trpB.
- L-2-Amino-6-oxoheptanedioate <=> meso-2,6-Diaminoheptanedioate. meso-2,6-Diaminoheptanedioate + NADP+ + H2O <=> L-2-Amino-6-oxoheptanedioate + Ammonia + NADPH + H+ (R02755, EC 1.4.1.16). Catalysed by diaminopimelate dehydrogenase: FE795_13565.
- Acetate <=> Acetyl-CoA. ATP + Acetate + CoA <=> AMP + Diphosphate + Acetyl-CoA (R00235, EC 6.2.1.1). Catalysed by acetyl-CoA synthetase: FE795_04230, acs (FE795_11960).
- 5,10-Methylenetetrahydrofolate <=> 5-Methyltetrahydrofolate. 5-Methyltetrahydrofolate + NAD+ <=> 5,10-Methylenetetrahydrofolate + NADH + H+ (R07168, EC 1.5.1.54). Catalysed by methylenetetrahydrofolate reductase (NADH): metF (FE795_01950).
- Phosphoenolpyruvate <=> 3-Phosphonopyruvate (R00661, EC 5.4.2.9). Catalysed by phosphoenolpyruvate phosphomutase: FE795_00160.
- Thiamin monophosphate <=> Thiamine. Thiamin monophosphate + H2O <=> Thiamine + Orthophosphate (R02135, EC 3.1.3.100). Catalysed by ribosome biogenesis GTPase / thiamine phosphate phosphatase: rsgA (FE795_11140).
- 2-trans,6-trans-Farnesal <=> Farnesoic acid. 2-trans,6-trans-Farnesal + NAD+ + H2O <=> Farnesoic acid + NADH + H+ (R08146, EC 1.2.1.3). Catalysed by aldehyde dehydrogenase (NAD+): FE795_03425.
- 3-Ureidopropionate <=> beta-Alanine. 3-Ureidopropionate + H2O <=> beta-Alanine + CO2 + Ammonia (R00905, EC 3.5.1.6). Catalysed by beta-ureidopropionase / N-carbamoyl-L-amino-acid hydrolase: FE795_01550, FE795_10020.
- (R)-3-Ureidoisobutyrate <=> (R)-3-Amino-2-methylpropanoate. (R)-3-Ureidoisobutyrate + H2O <=> (R)-3-Amino-2-methylpropanoate + CO2 + Ammonia (R04666, EC 3.5.1.6). Catalysed by beta-ureidopropionase / N-carbamoyl-L-amino-acid hydrolase: FE795_01550, FE795_10020.
- L-Threonine <=> 2-Oxobutanoate. L-Threonine <=> 2-Oxobutanoate + Ammonia (R00996, EC 4.3.1.19). Catalysed by threonine dehydratase: ilvA (FE795_15015), FE795_17160; L-serine/L-threonine ammonia-lyase: FE795_17105.
- S-Adenosyl-L-homocysteine <=> S-Ribosyl-L-homocysteine. S-Adenosyl-L-homocysteine + H2O <=> S-Ribosyl-L-homocysteine + Adenine (R00194, EC 3.2.2.9). Catalysed by adenosylhomocysteine nucleosidase: FE795_14945.
- Ammonia <=> L-Glutamine. ATP + L-Glutamate + Ammonia <=> ADP + Orthophosphate + L-Glutamine (R00253, EC 6.3.1.2). Catalysed by glutamine synthetase: glnA (FE795_08655).
- (2R)-3-Sulfolactate <=> 3-Sulfopyruvate. (2R)-3-Sulfolactate + NAD+ <=> 3-Sulfopyruvate + NADH + H+ (R07136, EC 1.1.1.37). Catalysed by malate dehydrogenase: FE795_04850.
- L-Arginine <=> L-Ornithine + Urea. L-Arginine + H2O <=> L-Ornithine + Urea (R00551, EC 3.5.3.1). Catalysed by arginase: FE795_10000.
- 3-Oxopropanoate <=> Acetyl-CoA. 3-Oxopropanoate + CoA + NAD+ <=> Acetyl-CoA + CO2 + NADH + H+ (R00705, EC 1.2.1.18, 1.2.1.27). Catalysed by malonate-semialdehyde dehydrogenase (acetylating) / methylmalonate-semialdehyde dehydrogenase: FE795_07365, FE795_10310, FE795_11985.
- 3-Oxopropanoate <=> Acetyl-CoA. 3-Oxopropanoate + CoA + NADP+ <=> Acetyl-CoA + CO2 + NADPH + H+ (R00706, EC 1.2.1.18). Catalysed by malonate-semialdehyde dehydrogenase (acetylating) / methylmalonate-semialdehyde dehydrogenase: FE795_07365, FE795_10310, FE795_11985.
- Acetoacetate <=> (R)-3-Hydroxybutanoate. (R)-3-Hydroxybutanoate + NAD+ <=> Acetoacetate + NADH + H+ (R01361, EC 1.1.1.30). Catalysed by 3-hydroxybutyrate dehydrogenase: FE795_12470.
- L-Serine <=> Pyruvate. L-Serine <=> Pyruvate + Ammonia (R00220, EC 4.3.1.17, 4.3.1.19). Catalysed by threonine dehydratase: ilvA, FE795_17160; L-serine/L-threonine ammonia-lyase: FE795_17105.
